Vitamin B12 and protoheme metabolism in an organism or community that the file does not name
Subsystem of SRR9219985.asm1 (Gibbons-Lab/2021_microbiome_course_data), a genome-scale metabolic model of an organism or community that the file does not name. It holds 3 reactions and 2 genes.
The model file names no subsystems; reactions are grouped by the subsystem or pathway that their identifiers have in BiGG, VMH, KEGG or MetaCyc, so a group may be only a fragment of its pathway.

- Adenosyl cobinamide + GTP ⇌ Adenosyl cobinamide phosphate + GDP + H+ in the cytosol. GDOCBIK, encoded by k141_69_30.
- S-Adenosyl-L-methionine + 7 H+ + Uroporphyrinogen III → S-Adenosyl-L-homocysteine + Precorrin-1 in the cytosol. SAMU3, encoded by k141_144_32.
- S-Adenosyl-L-methionine + Precorrin-1 → S-Adenosyl-L-homocysteine + Dihydrosirohydrochlorin + 8 H+ in the cytosol. ALMPC, encoded by k141_144_32.